Glyoxylate and dicarboxylate metabolism in Arabidopsis thaliana
Subsystem of Model Exported from COBRA Toolbox (emilpaulitz/PCM), a genome-scale metabolic model of Arabidopsis thaliana. It holds 10 reactions and 20 genes.

1. Acetate:CoA ligase (AMP-forming) (R00235), EC 6.2.1.1
   Adenosine 5-triphosphate + CoA + Acetate -> Diphosphate, Pyrophosphate + Adenosine 5-monophosphate + [FA0705] CoA 2:0 [Acetyl coenzyme A]  (chloroplast)
   Genes: LOC4335745 or lcl_NC_029257.1_prot_XP_015626476.1_2270 or lcl_NC_029259.1_prot_XP_015636684.1_1222

2. acetyl-CoA:oxaloacetate C-acetyltransferase (thioester-hydrolysing) (R00351), EC 2.3.3.1, 2.3.3.3, 2.3.3.5, 2.3.3.16
   H2O, water + [FA0705] CoA 2:0 [Acetyl coenzyme A] + Oxaloacetate -> CoA + H+, proton + Citrate  (chloroplast)
   Genes: lcl_NC_029257.1_prot_XP_015627140.1_972 or lcl_NC_029266.1_prot_XP_015618050.1_1718

3. L-glutamate:ferredoxin oxidoreductase (transaminating) (R00021), EC 1.4.7.1
   alpha-Ketoglutarate, 2-Oxoglutarate + Glutamine + 2 H+, proton + 2 Reduced ferredoxin -> 2 Glutamate + 2 Oxidized ferredoxin  (chloroplast)
   Genes: LOC4339561 or LOC4344164 or lcl_NC_029256.1_prot_XP_015649247.1_3339 or lcl_NC_029262.1_prot_XP_015646712.1_2951

4. citrate hydro-lyase (cis-aconitate-forming) (R01325), EC 4.2.1.3
   Citrate <-> H2O, water + cis-Aconitate  (chloroplast)
   Genes: LOC4331547 or LOC9270306 or lcl_NC_029258.1_prot_XP_015631409.1_407 or lcl_NC_029263.1_prot_XP_015650034.1_668

5. isocitrate hydro-lyase (cis-aconitate-forming) (R01900), EC 4.2.1.3
   Isocitrate <-> H2O, water + cis-Aconitate  (chloroplast)
   Genes: LOC4331547 or LOC9270306 or lcl_NC_029258.1_prot_XP_015631409.1_407 or lcl_NC_029263.1_prot_XP_015650034.1_668

6. 10-formyltetrahydrofolate amidohydrolase (R00944), EC 3.5.1.10
   H2O, water + 10-Formyltetrahydrofolate -> Formate + H+, proton + 5,6,7,8-Tetrahydrofolate  (chloroplast)
   Genes: GRMZM2G019437_T03.CDS or GRMZM2G155626_T01.CDS or GRMZM2G019437_T01.CDS or GRMZM2G019437_T02.CDS or GRMZM2G168281_T01.CDS
   Note: Evidence and GPR from Uniprot or BRENDA

7. formate:NAD+ oxidoreductase (R00519), EC 1.17.1.9
   NAD+ + Formate <-> NADH + CO2, carbon dioxide  (chloroplast)
   Genes: lcl_NC_029261.1_prot_XP_015643973.1_1809

8. D-glycerate:NAD+ 2-oxidoreductase (R01388), EC 1.1.1.26, 1.1.1.29, 1.1.1.81
   NADH + Hydroxypyruvate -> NAD+ + Glycerate  (chloroplast)
   Note: Imported from aragem model, gpr from Uniprot

9. hydrogen-peroxide:hydrogen-peroxide oxidoreductase (R00009), EC 1.11.1.21, 1.11.1.6
   2 Hydrogen peroxide -> 2 H2O, water + O2, oxygen  (chloroplast)
   Note: Imported from aragem model, gpr from Uniprot

10. D-glycerate:NADP+ 2-oxidoreductase (R01392), EC 1.1.1.79, 1.1.1.81
   NADPH + Hydroxypyruvate -> NADP+ + Glycerate  (chloroplast)
   Genes: GLYR2 [At1g17650]
   Note: Imported from aragem model, gpr from Uniprot

Genes: LOC4339561, LOC4344164, lcl_NC_029256.1_prot_XP_015649247.1_3339, lcl_NC_029262.1_prot_XP_015646712.1_2951, LOC4335745, lcl_NC_029257.1_prot_XP_015626476.1_2270, lcl_NC_029259.1_prot_XP_015636684.1_1222, lcl_NC_029257.1_prot_XP_015627140.1_972, lcl_NC_029266.1_prot_XP_015618050.1_1718, lcl_NC_029261.1_prot_XP_015643973.1_1809, LOC4331547, LOC9270306, lcl_NC_029258.1_prot_XP_015631409.1_407, lcl_NC_029263.1_prot_XP_015650034.1_668, GLYR2, GRMZM2G019437_T03.CDS, GRMZM2G155626_T01.CDS, GRMZM2G019437_T01.CDS, GRMZM2G019437_T02.CDS, GRMZM2G168281_T01.CDS